One subsystem of AGORA2 Escherichia coli P0301867 3, a genome-scale metabolic model of Escherichia coli P0301867 3, version 2.01: 11 reactions and 20 genes.

- D-Glutamate <=> L-glutamate in the cytosol. glutamate racemase (EC 5.1.1.3), encoded by 1116067.3.4477.peg.
- 4-Aminobutanoate + 2-Oxoglutarate <=> L-glutamate + Succinic semialdehyde in the cytosol. 4-aminobutyrate transaminase (EC 2.6.1.19), encoded by ECP03018673_RS07480.
- 2-Oxoglutarate + L-alanine <=> L-glutamate + Pyruvate in the cytosol. L-Alanine Transaminase (EC 2.6.1.2), encoded by 1116067.3.2560.peg.
- ATP + L-glutamate + Ammonium => ADP + L-glutamine + H+ + phosphate in the cytosol. Glutamine Synthetase (EC 6.3.1.2), encoded by 1116067.3.4325_18.peg.
- L-glutamine + H2O => L-glutamate + Ammonium in the cytosol. glutaminase (EC 1.4.1.13, 1.4.7.1, 3.5.1.2, 3.5.1.38, 4.3.3.6, 6.3.4.2, 6.3.5.2, 6.3.5.4, 6.3.5.5), encoded by 1116067.3.1745.peg or 1116067.3.518.peg.
- L-glutamate + H+ => 4-Aminobutanoate + CO2 in the cytosol. Glutamate Decarboxylase (EC 4.1.1.15), encoded by ECP03018673_RS08690 or ECP03018673_RS19730 or ECP03018673_RS19725 or ECP03018673_RS25925.
- L-glutamate + H2O + NADP+ <=> 2-Oxoglutarate + H+ + NADPH + Ammonium in the cytosol. glutamate dehydrogenase (NADP) (EC 1.4.1.4), encoded by 1116067.3.1980_8.peg.
- 2 L-glutamate + NADP+ <=> 2-Oxoglutarate + L-glutamine + H+ + NADPH in the cytosol. L-Glutamate:NADP+ oxidoreductase (transaminating) (EC 1.4.1.13), encoded by (ECP03018673_RS18140 or ECP03018673_RS14495) and (ECP03018673_RS25070 or ECP03018673_RS18135).
- 2-Oxoglutarate + L-glutamine + H+ + NADH => 2 L-glutamate + NAD+ in the cytosol. glutamate synthase (NADH2) (EC 1.4.1.13), encoded by 1116067.3.2717_2.peg or 1116067.3.3137_2.peg or 1116067.3.3621_1.peg or 1116067.3.3622_2.peg.
- 1-Pyrroline-5-carboxylate + 2 H2O + NAD+ => L-glutamate + H+ + NADH in the cytosol. 1-pyrroline-5-carboxylate dehydrogenase (EC 1.5.1.12), encoded by ECP03018673_RS05525.
- L-Glutamate 5-semialdehyde + H2O + NAD+ => L-glutamate + 2 H+ + NADH in the cytosol. 1-pyrroline-5-carboxylate dehydrogenase (EC 1.5.1.12), encoded by ECP03018673_RS05525.

Genes: ECP03018673_RS07480, 1116067.3.2560.peg, 1116067.3.4325_18.peg, ECP03018673_RS08690, ECP03018673_RS19730, ECP03018673_RS19725, ECP03018673_RS25925, 1116067.3.1980_8.peg, 1116067.3.1745.peg, 1116067.3.518.peg, ECP03018673_RS18140, ECP03018673_RS14495, ECP03018673_RS25070, ECP03018673_RS18135, 1116067.3.4477.peg, 1116067.3.2717_2.peg, 1116067.3.3137_2.peg, 1116067.3.3621_1.peg, 1116067.3.3622_2.peg, ECP03018673_RS05525

Subsystem: Glutamate metabolism